Citric acid cycle in Escherichia coli P02997067 6
Subsystem of AGORA2 Escherichia coli P02997067 6, a genome-scale metabolic model of Escherichia coli P02997067 6, version 2.01. It holds 25 reactions and 33 genes.

1. aconitase (half-reaction A, Citrate hydro-lyase) (ACONTa), EC 4.2.1.3
   Citrate <-> cis-Aconitate + H2O  (cytosol)
   Genes: ECP029970676_RS02895 or (ECP029970676_RS10140 and ECP029970676_RS10140)

2. aconitase (half-reaction B, Isocitrate hydro-lyase) (ACONTb), EC 4.2.1.3
   cis-Aconitate + H2O <-> Isocitrate  (cytosol)
   Genes: ECP029970676_RS02895 or (ECP029970676_RS10140 and ECP029970676_RS10140)

3. isocitrate dehydrogenase NAD irreversible (ICDHxi)
   Isocitrate + NAD+ -> 2-Oxoglutarate + CO2 + NADH  (cytosol)

4. 2-oxoglutarate dehydrogenase (r0163c), EC 1.2.4.2
   2-Oxoglutarate + H+ + Thiamine diphosphate -> 3-Carboxy-1-hydroxypropyl-ThPP + CO2  (cytosol)
   Genes: 1116131.3.1151_11.peg or 1116131.3.1152_12.peg or 1116131.3.540_13.peg

5. 3-Carboxy-1-hydroxypropyl-ThPP:lipoamide (3CARLPDH), EC 1.2.4.2
   3-Carboxy-1-hydroxypropyl-ThPP + lipoamide <-> S-Succinyldihydrolipoamide + Thiamine diphosphate  (cytosol)
   Genes: 1116131.3.1151_11.peg or 1116131.3.1152_12.peg or 1116131.3.540_13.peg

6. Isocitrate Dehydrogenase (NADP) (ICDHy), EC 1.1.1.42
   Isocitrate + NADP+ -> 2-Oxoglutarate + CO2 + NADPH  (cytosol)
   Genes: 1116131.3.1845_7.peg

7. Isocitrate lyase (ICL), EC 4.1.3.1
   Isocitrate -> glyoxylate + Succinate  (cytosol)
   Genes: 1116131.3.5058_41.peg

8. succinate dehydrogenase (SUCD1i)
   FAD + Succinate -> FADH2 + Fumarate  (cytosol)

9. fumarate reductase (FRD2), EC 1.3.99.1
   Fumarate + Menaquinol 8 -> Menaquinone 8 + Succinate  (cytosol)
   Genes: 1116131.3.1149_22.peg or 1116131.3.5210_26.peg or 1116131.3.5211_24.peg

10. Malate dehydrogenase (menaquinone 8 as acceptor) (MDH3), EC 1.1.5.4
   L-malate + Menaquinone 8 -> Menaquinol 8 + Oxaloacetate  (cytosol)
   Genes: 1116131.3.3081_40.peg

11. Malate Dehydrogenase (MDH), EC 1.1.1.299, 1.1.1.37
   L-malate + NAD+ <-> H+ + NADH + Oxaloacetate  (cytosol)
   Genes: 1116131.3.1206_38.peg or 1116131.3.4219_38.peg

12. Oxaloacetate synthase, reversible (OAASr), EC 2.3.3.1, 2.3.3.3, 4.1.3.7
   Citrate + CoA + H+ <-> Acetyl-CoA + H2O + Oxaloacetate  (cytosol)
   Genes: 1116131.3.1145.peg

13. phosphoenolpyruvate carboxykinase (PPCK), EC 4.1.1.49
   ATP + Oxaloacetate -> ADP + CO2 + Phosphoenolpyruvate  (cytosol)

14. succinate dehydrogenase (irreversible) (menaquinone8) (SUCDimq)
   Menaquinone 8 + Succinate -> Fumarate + Menaquinol 8  (cytosol)
   Genes: 1116131.3.1147_29.peg or 1116131.3.1148_33.peg

15. fumarate reductase (FRD3), EC 1.3.99.1
   2-Demethylmenaquinol 8 + Fumarate -> 2-Demethylmenaquinone 8 + Succinate  (cytosol)
   Genes: 1116131.3.1149_22.peg or 1116131.3.5210_26.peg or 1116131.3.5211_24.peg

16. succinate dehydrogenase (irreversible) (SUCDi), EC 1.3.5.2
   Ubiquinone-8 + Succinate -> Fumarate + Ubiquinol-8  (cytosol)
   Genes: 1116131.3.1147_29.peg or 1116131.3.1148_33.peg

17. fumarate reductase (FRD7), EC 1.3.99.1
   Fumarate + Ubiquinol-8 -> Ubiquinone-8 + Succinate  (cytosol)

18. succinyl-CoA synthetase (ADP-forming) (SUCOAS), EC 6.2.1.5
   ATP + CoA + Succinate <-> ADP + phosphate + Succinyl-CoA  (cytosol)
   Genes: 1116131.3.1153_21.peg or 1116131.3.1154_20.peg

19. succinyl-CoA:enzyme N6-(dihydrolipoyl)lysine S-succinyltransferase, irreversible (r0556ci)
   dihydrolipoamide + Succinyl-CoA -> S-Succinyldihydrolipoamide + CoA  (cytosol)
   Genes: 1116131.3.1151_11.peg or 1116131.3.1152_12.peg or 1116131.3.540_13.peg

20. Fumarase (FUM), EC 4.2.1.2
   Fumarate + H2O <-> L-malate  (cytosol)
   Genes: 1116131.3.2363_36.peg or 1116131.3.2364_34.peg or 1116131.3.5178_34.peg or 1116131.3.5196_36.peg

21. (S)-Malate:FAD oxidoreductase, irreversible (MALFADOi)
   FAD + L-malate -> FADH2 + Oxaloacetate  (cytosol)
   Genes: ECP029970676_RS15745

22. Malate dehydrogenase (ubiquinone 8 as acceptor) (MDH2), EC 1.1.5.4
   L-malate + Ubiquinone-8 -> Oxaloacetate + Ubiquinol-8  (cytosol)
   Genes: 1116131.3.3081_40.peg

23. malic enzyme (NAD) (ME1), EC 1.1.1.38
   L-malate + NAD+ -> CO2 + NADH + Pyruvate  (cytosol)
   Genes: ECP029970676_RS10900

24. Citrate Lyase (CITL), EC 4.1.3.6
   Citrate -> Acetate + Oxaloacetate  (cytosol)
   Genes: ECP029970676_RS05445 or ECP029970676_RS05440 or ECP029970676_RS05450

25. succinate dehyrdogenase (SUCD4), EC 1.3.99.1
   FADH2 + Ubiquinone-8 <-> FAD + Ubiquinol-8  (cytosol)
   Genes: ((ECP029970676_RS05960 or ECP029970676_RS26450) and (ECP029970676_RS26445 or ECP029970676_RS05965)) or ECP029970676_RS05950 or ECP029970676_RS05955